Glycerolipid metabolism in an organism or community that the file does not name
Subsystem of bin13_IDBA_re-assembly_contigs.fa_assembly.RAST.mdl (vicru93/Community-scale-metabolic-modelling-in-AD), a genome-scale metabolic model of an organism or community that the file does not name. It holds 4 reactions and 7 genes.
The model file names no subsystems; reactions are grouped by the subsystem or pathway that their identifiers have in BiGG, VMH, KEGG or MetaCyc, so a group may be only a fragment of its pathway.

- NAD + Glycerol ⇌ NADH + H+ + Glycerone in the cytosol. glycerol:NAD+ 2-oxidoreductase (EC 1.1.1.6), encoded by bin13_IDBA_re-assembly_contigs.fa_assembly.RAST.CDS.1527_mRNA and bin13_IDBA_re-assembly_contigs.fa_assembly.RAST.CDS.1527. Rhea 13772; KEGG R01034; MetaNetX MNXR100326.
- ATP + Glycerone → ADP + H+ + Glycerone-phosphate in the cytosol. ATP:glycerone phosphotransferase (EC 2.7.1.29), encoded by bin13_IDBA_re-assembly_contigs.fa_assembly.RAST.CDS.1836 or bin13_IDBA_re-assembly_contigs.fa_assembly.RAST.CDS.1837. Rhea 15774, 15776; KEGG R01011; MetaNetX MNXR97361.
- NAD + Glycerol ⇌ NADH + H+ + D-Glyceraldehyde in the cytosol. Glycerol:NAD+ oxidoreductase (EC 1.1.1.72, 1.1.1.1, 1.1.1.21, 1.1.1.-), encoded by bin13_IDBA_re-assembly_contigs.fa_assembly.RAST.CDS.1744. Rhea 30030; KEGG R01036; MetaNetX MNXR95709.
- H2O + NAD + D-Glyceraldehyde → NADH + 2 H+ + Glycerate in the cytosol. D-Glyceraldehyde:NAD+ oxidoreductase (EC 1.2.1.3), encoded by bin13_IDBA_re-assembly_contigs.fa_assembly.RAST.CDS.947_mRNA and bin13_IDBA_re-assembly_contigs.fa_assembly.RAST.CDS.947. Rhea 36048, 30784; KEGG R01752; MetaNetX MNXR141907, MNXR100310.